Iron uptake and metabolism in Nocardioides sp. T5
Subsystem of Nocardioides sp. T5 (Dengtongchu/Genome-metabolic-model), a genome-scale metabolic model of Nocardioides sp. T5. It holds 8 reactions and 4 genes.
The model file names no subsystems; reactions are grouped by the subsystem or pathway that their identifiers have in BiGG, VMH, KEGG or MetaCyc, so a group may be only a fragment of its pathway.

- 2-Oxoglutarate + L-Aspartate + O2 -> Erythro 3 HydroxyL aspartate + CO2 + Succinate in the cytosol. L Aspartate 3 hydroxylase, no gene assigned.
- L-2,4-Diaminobutanoate + Erythro 3 HydroxyL aspartate + L-Aspartate + Glycine + N5 hydroxyL ornithine + Ornithine + L-Serine + H+ -> Ferribactin Pputida KT2440 specific + 6 H2O in the cytosol. Ferribactin synthase  P putida specific, no gene assigned.
- ATP [cytosol] + Fe(III)dicitrate [periplasm] + H2O [cytosol] -> ADP [cytosol] + Fe(III)dicitrate [cytosol] + H+ [cytosol] + Phosphate [cytosol]. Iron transport from ferric dicitrate via ABC system  periplasm, encoded by XPB93807_1.
- Nicotinamide adenine dinucleotide - reduced + O2 + Ornithine -> H2O + N5 hydroxyL ornithine + Nicotinamide adenine dinucleotide in the cytosol. L ornithine 5 monooxygenase, no gene assigned.
- Ferribactin Pputida KT2440 specific -> Pyoverdine precursor I in the periplasm. Pyoverdine maduration I, encoded by XPB94572_1.
- Pyoverdine precursor I -> Pyoverdine P putida specific in the periplasm. Pyoverdine maduration 2, encoded by XPB94604_1.
- ATP [cytosol] + H2O [cytosol] + Pyoverdine P putida specific [periplasm] -> ADP [cytosol] + H+ [cytosol] + Phosphate [cytosol] + Pyoverdine P putida specific [extracellular space]. Pyoverdine export system, encoded by XPB94277_1.
- Iron (Fe3+) + Pyoverdine P putida specific <-> Ferrypyoverdine P putida KT2440 specific in the extracellular space. Ferripyoverdine complex formation  P putida KT2440 specific, spontaneous (no gene).